35790.36 (emmamglass/PATHGENN): Glycerophospholipid metabolism
Organism: Rickettsia japonica
9 reactions and 7 genes.
The model file names no subsystems; reactions are grouped by the subsystem or pathway that their identifiers have in BiGG, VMH, KEGG or MetaCyc, so a group may be only a fragment of its pathway.
Gene identifiers with a prefix, such as rja:RJP_0930, appear to be sequence matches in KEGG and can belong to other species.

1. Phosphatidylcholine phosphatidohydrolase, EC 3.1.4.4
   Lecithin + H2O ⇌ Choline + H+ + 1,2-diacyl-sn-glycerol 3-phosphate  (cytosol)
   Genes: rja:RJP_0930

2. Phosphatidylethanolamine phosphatidohydrolase, EC 3.1.4.4
   Phosphatidylethanolamine + H2O ⇌ H+ + Aminoethanol + 1,2-diacyl-sn-glycerol 3-phosphate  (cytosol)
   Genes: rja:RJP_0930

3. CTP:phosphatidate cytidyltransferase, EC 2.7.7.41
   CTP + 1,2-diacyl-sn-glycerol 3-phosphate ⇌ PPi + CDP-diacylglycerol  (cytosol)
   Genes: rja:RJP_0455

4. Cdp-Diacylglycerol:Phosphatidylglycerol 3-Phosphatidyltransferase, EC 2.7.8.-
   CDP-diacylglycerol + Phosphatidylglycerol ⇌ Cardiolipin + CMP + H+  (cytosol)
   Genes: rhe:Rh054_00460

5. S-adenosylmethionine:diacylglycerylhomoserine N-methyltransferase (diacylglyceryl-N,N,N-trimethylhomoserine-forming)
   DGHS + 3 S-Adenosyl-L-methionine ⇌ DGTS + 3 S-Adenosyl-homocysteine + 3 H+  (cytosol)
   Genes: pht:BLM14_04745

6. 1.1.1.8-RXN, EC 1.1.1.94
   NAD + Glycerol-3-phosphate ⇌ Glycerone-phosphate + NADH + H+  (cytosol)
   Genes: rja:RJP_0478

7. Glycerol-3-Phosphate Dehydrogenase (Nad(P)+)-(Nadp), EC 1.1.1.94
   NADP + Glycerol-3-phosphate ⇌ NADPH + H+ + Glycerone-phosphate  (cytosol)
   Genes: rja:RJP_0478

8. Phosphatidylglycerophosphate phosphohydrolase, EC 3.1.3.27
   Phosphatidylglycerophosphate + H2O ⇌ Phosphate + Phosphatidylglycerol  (cytosol)
   Genes: rja:RJP_0855

9. Phsophatidyl-L-serine carboxy-lyase, EC 4.1.1.65
   H+ + ps_BS ⇌ CO2 + Phosphatidylethanolamine  (cytosol)
   Genes: rhe:Rh054_01855